Model Exported from COBRA Toolbox (danielriosgarza/hungerGamesModel): Alanine and Aspartate Metabolism
Organism: Bacteroides thetaiotaomicron VPI-5482
8 reactions and 16 genes.

1. Alanine dehydrogenase, EC 1.4.1.1
   H2O + L-Alanine + NAD+ <=> H+ + pyruvate + Ammonium + NADH  (cytoplasm)
   Genes: BT_1554

2. alanine racemase, EC 5.1.1.1
   L-Alanine <=> D-Alanine  (cytoplasm)
   Genes: BT_4101

3. argininosuccinate lyase, EC 4.3.2.1
   N(omega)-(L-Arginino)succinate <=> Fumarate + L-Arginine  (cytoplasm)
   Genes: BT_3733

4. L-asparaginase, EC 3.5.1.1
   H2O + L-Asparagine => Ammonium + L-Aspartate  (cytoplasm)
   Genes: BT_0526 or BT_2404 or BT_2757

5. asparagine synthase (glutamine-hydrolysing), EC 6.3.5.4
   H2O + ATP(4-) + L-Aspartate + L-Glutamine => H+ + L-Glutamate + AMP + Diphosphate + L-Asparagine  (cytoplasm)
   Genes: BT_0551

6. aspartate transaminase, EC 2.6.1.1
   2-Oxoglutarate + L-Aspartate <=> L-Glutamate + Oxaloacetate  (cytoplasm)
   Genes: BT_3935 or BT_3720 or BT_3375 or BT_0666 or BT_1077 or BT_1476 or BT_2415

7. asparagine synthetase, EC 6.3.1.1
   Ammonium + ATP(4-) + L-Aspartate => H+ + AMP + Diphosphate + L-Asparagine  (cytoplasm)
   Genes: BT_2129

8. L-aspartase, EC 4.3.1.1
   L-Aspartate => Ammonium + Fumarate  (cytoplasm)
   Genes: BT_2755